A KEGG organism pathway
Organism: Yersinia pestis Pestoides F (biovar Antiqua) (Prokaryotes > Bacteria > Enterobacteria > Yersinia)
Derived from the reference map by orthology, which does not show that the pathway is active here.

## Reactions
* Palmitoyl-CoA => Hexadecanoic acid. Palmitoyl-CoA + H2O <=> CoA + Hexadecanoic acid (R01274, EC 3.1.2.2, 3.1.2.20, 3.1.2.-). Catalysed by acyl-CoA thioesterase I: YPDSF_2718; acyl-CoA thioesterase II: YPDSF_2776; acyl-CoA thioesterase: YPDSF_0939.

Name of this pathway: Biosynthesis of unsaturated fatty acids - Yersinia pestis Pestoides F (biovar Antiqua)
KEGG pathway ypp01040
Class: Metabolism > Lipid metabolism
